One subsystem of 2702.423 (emmamglass/bacterialvaginosis_interactions), a genome-scale metabolic model of Gardnerella vaginalis: 4 reactions and 3 genes.
The model file names no subsystems; reactions are grouped by the subsystem or pathway that their identifiers have in BiGG, VMH, KEGG or MetaCyc, so a group may be only a fragment of its pathway.
The model names genes by KEGG entries, such as gvg:HMPREF0421_20346. These are probably homologs, not this organism's own genes.

reaction | equation | compartment | EC | gene rule | PMID
ATP:riboflavin 5'-phosphotransferase | ATP + Riboflavin <=> ADP + FMN | cytosol | 2.7.1.26 | gvg:HMPREF0421_20346 or sbr:SY1_23010 | -
ATP:FMN adenylyltransferase | ATP + FMN => PPi + FAD | cytosol | 2.7.7.2 | gvg:HMPREF0421_20346 or sbr:SY1_23010 | -
5-amino-6-(5-phosphoribitylamino)uracil phosphatase | 5-Amino-6--5-phosphoribitylaminouracil + H2O => 4--1-D-Ribitylamino-5-aminouracil + Phosphate | cytosol | 3.1.3.-, 3.1.3.104 | clt:CM240_0372 | -
FAD nucleotidohydrolase | FAD + H2O => FMN + AMP + 2 H+ | cytosol | 3.6.1.18, 3.6.1.9 | - | -

Subsystem: Riboflavin metabolism